Cardiolipin Biosynthesis CL(a-13:0/i-13:0/i-18:0/i-24:0)[rac] (SMP0472395)

Organism: Mus musculus
Category: Metabolite Pathway / Metabolic

Reactions among these elements:
1. Dihydroxyacetone phosphate + NADH => Glycerol 3-phosphate + NAD; enzyme: Glycerol-3-phosphate dehydrogenase [NAD(+)], cytoplasmic (Gpd1)
2. Anteisotridecanoyl-CoA + Glycerol 3-phosphate => Coenzyme A + LysoPA(a-13:0/0:0); enzyme: Glycerol-3-phosphate acyltransferase
3. LysoPA(a-13:0/0:0) + Isotridecanoyl-CoA => PA(a-13:0/i-13:0) + Coenzyme A; enzyme: 1-Acyl-sn-glycerol-3-phosphate acyltransferase epsilon
4. Cytidine triphosphate + PA(a-13:0/i-13:0) => Pyrophosphate + CDP-DG(a-13:0/i-13:0); enzyme: Phosphatidate cytidylyltransferase 2
5. CDP-DG(a-13:0/i-13:0) + Glycerol 3-phosphate => PGP(a-13:0/i-13:0) + Cytidine monophosphate; enzyme: CDP-diacylglycerol--glycerol-3-phosphate 3-phosphatidyltransferase, mitochondrial

Proteins:
Glycerol-3-phosphate dehydrogenase [NAD(+)], cytoplasmic (Gpd1, P13707); Glycerol-3-phosphate dehydrogenase [NAD(+)], cytoplasmic (Gpd1, Q5DTS5); 1-Acyl-sn-glycerol-3-phosphate acyltransferase epsilon (Agpat5, Q9D1E8); 1-acyl-sn-glycerol-3-phosphate acyltransferase epsilon (Agpat5, Q8CGN6); Phosphatidate cytidylyltransferase 2 (Cds2, Q99L43); Phosphatidate cytidylyltransferase 2 (Cds2, Q6NSU1); CDP-diacylglycerol--glycerol-3-phosphate 3-phosphatidyltransferase, mitochondrial (Pgs1, Q8BHF7); CDP-diacylglycerol--glycerol-3-phosphate 3-phosphatidyltransferase, mitochondrial (Pgs1, Q8R4R7); Phosphatidylglycerophosphatase and protein-tyrosine phosphatase 1 (Ptpmt1, Q66GT5); Phosphatidylglycerophosphatase and protein-tyrosine phosphatase 1 (Ptpmt1, Q9D622); Glycerol-3-phosphate acyltransferase; Cardiolipin synthase

Genes in the diagram:
Gpam, Crls1

Metabolites:
Anteisotridecanoyl-CoA; CDP-DG(a-13:0/i-13:0); CDP-DG(i-18:0/i-24:0); Coenzyme A; Cytidine monophosphate; Cytidine triphosphate; Dihydroxyacetone phosphate; Glycerol 3-phosphate; Hydrogen Ion; Isotridecanoyl-CoA; LysoPA(a-13:0/0:0); NAD; NADH; PA(a-13:0/i-13:0); PG(16:0/16:0); PGP(a-13:0/i-13:0); Phosphate; Pyrophosphate; Water

Summary:
Cardiolipin (CL) is an important component of the inner mitochondrial membrane where it constitutes about 20% of the total lipid composition. It is essential for the optimal function of numerous enzymes that are involved in mitochondrial energy metabolism (Wikipedia). Cardiolipin biosynthesis occurs mainly in the mitochondria, but there also exists an alternative synthesis route for CDP-diacylglycerol that takes place in the endoplasmic reticulum. This second route may supplement this pathway. All membrane-localized enzymes are coloured dark green in the image. First, dihydroxyacetone phosphate (or glycerone phosphate) from glycolysis is used by the cytosolic enzyme glycerol-3-phosphate dehydrogenase [NAD(+)] to synthesize sn-glycerol 3-phosphate. Second, the mitochondrial outer membrane enzyme glycerol-3-phosphate acyltransferase esterifies an acyl-group to the sn-1 position of sn-glycerol 3-phosphate to form 1-acyl-sn-glycerol 3-phosphate (lysophosphatidic acid or LPA). Third, the enzyme 1-acyl-sn-glycerol-3-phosphate acyltransferase converts LPA into phosphatidic acid (PA or 1,2-diacyl-sn-glycerol 3-phosphate) by esterifying an acyl-group to the sn-2 position of the glycerol backbone. PA is then transferred to the inner mitochondrial membrane to continue cardiolipin synthesis. Fourth, magnesium-dependent phosphatidate cytidylyltransferase catalyzes the conversion of PA into CDP-diacylglycerol. Fifth, CDP-diacylglycerol--glycerol-3-phosphate 3-phosphatidyltransferase synthesizes phosphatidylglycerophosphate (PGP). Sixth, phosphatidylglycerophosphatase and protein-tyrosine phosphatase dephosphorylates PGP to form phosphatidylglycerol (PG). Last, cardiolipin synthase catalyzes the synthesis of cardiolipin by transferring a phosphatidyl group from a second CDP-diacylglycerol to PG. It requires a divalent metal cation cofactor.

References:
PMID 3027100, PMID 3755721, PMID 3015943, PMID 1721057, PMID 16682971, PMID 16141072